phosphatidylcholine acyl editing in an organism or community that the file does not name
Subsystem of Mada106 (Talon-Jost/SynCom), a genome-scale metabolic model of an organism or community that the file does not name. It holds 33 reactions and 4 genes.

1. Butanoate:CoA ligase (AMP-forming), EC 6.2.1.3
   ATP + CoA + Butyrate → PPi + H+ + AMP + Butyryl-CoA  (cytosol)
   Genes: gnl_DSMZ_unitig_0_quiver_consensus_1199479_1197977 or gnl_DSMZ_unitig_0_quiver_consensus_1282971_1281625 or gnl_DSMZ_unitig_0_quiver_consensus_502272_503708 or gnl_DSMZ_unitig_0_quiver_consensus_905766_904294

2. Palmitate:CoA ligase (AMP-forming), EC 6.2.1.3
   ATP + CoA + Palmitate → PPi + H+ + AMP + Palmitoyl-CoA  (cytosol)
   Genes: gnl_DSMZ_unitig_0_quiver_consensus_1199479_1197977 or gnl_DSMZ_unitig_0_quiver_consensus_1282971_1281625 or gnl_DSMZ_unitig_0_quiver_consensus_502272_503708 or gnl_DSMZ_unitig_0_quiver_consensus_905766_904294

3. FACOAL140(ISO), EC 6.2.1.3
   ATP + CoA + fa1 → PPi + AMP + fa1coa  (cytosol)
   Genes: gnl_DSMZ_unitig_0_quiver_consensus_1199479_1197977 or gnl_DSMZ_unitig_0_quiver_consensus_1282971_1281625 or gnl_DSMZ_unitig_0_quiver_consensus_502272_503708 or gnl_DSMZ_unitig_0_quiver_consensus_905766_904294

4. FACOAL150(anteiso), EC 6.2.1.3
   ATP + CoA + fa4 → PPi + AMP + fa4coa  (cytosol)
   Genes: gnl_DSMZ_unitig_0_quiver_consensus_1199479_1197977 or gnl_DSMZ_unitig_0_quiver_consensus_1282971_1281625 or gnl_DSMZ_unitig_0_quiver_consensus_502272_503708 or gnl_DSMZ_unitig_0_quiver_consensus_905766_904294

5. FACOAL150(ISO), EC 6.2.1.3
   ATP + CoA + fa3 → PPi + AMP + fa3coa  (cytosol)
   Genes: gnl_DSMZ_unitig_0_quiver_consensus_1199479_1197977 or gnl_DSMZ_unitig_0_quiver_consensus_1282971_1281625 or gnl_DSMZ_unitig_0_quiver_consensus_502272_503708 or gnl_DSMZ_unitig_0_quiver_consensus_905766_904294

6. FACOAL160(ISO), EC 6.2.1.3
   ATP + CoA + fa6 → PPi + AMP + fa6coa  (cytosol)
   Genes: gnl_DSMZ_unitig_0_quiver_consensus_1199479_1197977 or gnl_DSMZ_unitig_0_quiver_consensus_1282971_1281625 or gnl_DSMZ_unitig_0_quiver_consensus_502272_503708 or gnl_DSMZ_unitig_0_quiver_consensus_905766_904294

7. FACOAL170(anteiso), EC 6.2.1.3
   ATP + CoA + fa12 → PPi + AMP + fa12coa  (cytosol)
   Genes: gnl_DSMZ_unitig_0_quiver_consensus_1199479_1197977 or gnl_DSMZ_unitig_0_quiver_consensus_1282971_1281625 or gnl_DSMZ_unitig_0_quiver_consensus_502272_503708 or gnl_DSMZ_unitig_0_quiver_consensus_905766_904294

8. FACOAL170(ISO), EC 6.2.1.3
   ATP + CoA + fa11 → PPi + AMP + fa11coa  (cytosol)
   Genes: gnl_DSMZ_unitig_0_quiver_consensus_1199479_1197977 or gnl_DSMZ_unitig_0_quiver_consensus_1282971_1281625 or gnl_DSMZ_unitig_0_quiver_consensus_502272_503708 or gnl_DSMZ_unitig_0_quiver_consensus_905766_904294

9. acyl-coenzyme A ligase, EC 6.2.1.3
   ATP + CoA + Myristic acid → PPi + H+ + AMP + Myristoyl-CoA  (cytosol)
   Genes: gnl_DSMZ_unitig_0_quiver_consensus_1199479_1197977 or gnl_DSMZ_unitig_0_quiver_consensus_1282971_1281625 or gnl_DSMZ_unitig_0_quiver_consensus_502272_503708 or gnl_DSMZ_unitig_0_quiver_consensus_905766_904294

10. fatty-acid-CoA ligase (decanoate transport via vectoral Co-A coupling), EC 6.2.1.3
   ATP [cytosol] + CoA [cytosol] + H+ [extracellular space] + Decanoate [extracellular space] → PPi [cytosol] + 2 H+ [cytosol] + AMP [cytosol] + Decanoyl-CoA [cytosol]
   Genes: gnl_DSMZ_unitig_0_quiver_consensus_1199479_1197977 or gnl_DSMZ_unitig_0_quiver_consensus_1282971_1281625 or gnl_DSMZ_unitig_0_quiver_consensus_502272_503708 or gnl_DSMZ_unitig_0_quiver_consensus_905766_904294

11. fatty-acid-CoA ligase (dodecanoate transport via vectoral Co-A coupling), EC 6.2.1.3
   ATP [cytosol] + CoA [cytosol] + H+ [extracellular space] + ddca [extracellular space] → PPi [cytosol] + 2 H+ [cytosol] + AMP [cytosol] + Lauroyl-CoA [cytosol]
   Genes: gnl_DSMZ_unitig_0_quiver_consensus_1199479_1197977 or gnl_DSMZ_unitig_0_quiver_consensus_1282971_1281625 or gnl_DSMZ_unitig_0_quiver_consensus_502272_503708 or gnl_DSMZ_unitig_0_quiver_consensus_905766_904294

12. fatty-acid-CoA ligase (tetradecanoate transport via vectoral Co-A coupling), EC 6.2.1.3
   ATP [cytosol] + CoA [cytosol] + H+ [extracellular space] + Myristic acid [extracellular space] → PPi [cytosol] + 2 H+ [cytosol] + AMP [cytosol] + Myristoyl-CoA [cytosol]
   Genes: gnl_DSMZ_unitig_0_quiver_consensus_1199479_1197977 or gnl_DSMZ_unitig_0_quiver_consensus_1282971_1281625 or gnl_DSMZ_unitig_0_quiver_consensus_502272_503708 or gnl_DSMZ_unitig_0_quiver_consensus_905766_904294

13. fatty-acid-CoA ligase (tetradecenoate transport via vectoral Co-A coupling), EC 6.2.1.3
   ATP [cytosol] + CoA [cytosol] + H+ [extracellular space] + tetradecenoate [extracellular space] → PPi [cytosol] + H+ [cytosol] + AMP [cytosol] + Tetradecenoyl-CoA [cytosol]
   Genes: gnl_DSMZ_unitig_0_quiver_consensus_1199479_1197977 or gnl_DSMZ_unitig_0_quiver_consensus_1282971_1281625 or gnl_DSMZ_unitig_0_quiver_consensus_502272_503708 or gnl_DSMZ_unitig_0_quiver_consensus_905766_904294

14. fatty-acid-CoA ligase (hexadecanoate transport via vectoral Co-A coupling), EC 6.2.1.3
   ATP [cytosol] + CoA [cytosol] + H+ [extracellular space] + Palmitate [extracellular space] → PPi [cytosol] + 2 H+ [cytosol] + AMP [cytosol] + Palmitoyl-CoA [cytosol]
   Genes: gnl_DSMZ_unitig_0_quiver_consensus_1199479_1197977 or gnl_DSMZ_unitig_0_quiver_consensus_1282971_1281625 or gnl_DSMZ_unitig_0_quiver_consensus_502272_503708 or gnl_DSMZ_unitig_0_quiver_consensus_905766_904294

15. fatty-acid-CoA ligase (hexadecenoate transport via vectoral Co-A coupling), EC 6.2.1.3
   ATP [cytosol] + CoA [cytosol] + H+ [extracellular space] + hexadecenoate [extracellular space] → PPi [cytosol] + H+ [cytosol] + AMP [cytosol] + Hexadecenoyl-CoA [cytosol]
   Genes: gnl_DSMZ_unitig_0_quiver_consensus_1199479_1197977 or gnl_DSMZ_unitig_0_quiver_consensus_1282971_1281625 or gnl_DSMZ_unitig_0_quiver_consensus_502272_503708 or gnl_DSMZ_unitig_0_quiver_consensus_905766_904294

16. fatty-acid-CoA ligase (octadecanoate transport via vectoral Co-A coupling), EC 6.2.1.3
   ATP [cytosol] + CoA [cytosol] + H+ [extracellular space] + ocdca [extracellular space] → PPi [cytosol] + 2 H+ [cytosol] + AMP [cytosol] + strcoa [cytosol]
   Genes: gnl_DSMZ_unitig_0_quiver_consensus_1199479_1197977 or gnl_DSMZ_unitig_0_quiver_consensus_1282971_1281625 or gnl_DSMZ_unitig_0_quiver_consensus_502272_503708 or gnl_DSMZ_unitig_0_quiver_consensus_905766_904294

17. fatty-acid-CoA ligase (octadecenoate transport via vectoral Co-A coupling), EC 6.2.1.3
   ATP [cytosol] + CoA [cytosol] + H+ [extracellular space] + octadecenoate [extracellular space] → PPi [cytosol] + H+ [cytosol] + AMP [cytosol] + Octadecenoyl-CoA [cytosol]
   Genes: gnl_DSMZ_unitig_0_quiver_consensus_1199479_1197977 or gnl_DSMZ_unitig_0_quiver_consensus_1282971_1281625 or gnl_DSMZ_unitig_0_quiver_consensus_502272_503708 or gnl_DSMZ_unitig_0_quiver_consensus_905766_904294

18. fatty-acid-CoA ligase (hexanoate transport via vectoral Co-A coupling), EC 6.2.1.3
   ATP [cytosol] + CoA [cytosol] + H+ [extracellular space] + Hexanoate [extracellular space] → PPi [cytosol] + 2 H+ [cytosol] + AMP [cytosol] + Hexanoyl-CoA [cytosol]
   Genes: gnl_DSMZ_unitig_0_quiver_consensus_1199479_1197977 or gnl_DSMZ_unitig_0_quiver_consensus_1282971_1281625 or gnl_DSMZ_unitig_0_quiver_consensus_502272_503708 or gnl_DSMZ_unitig_0_quiver_consensus_905766_904294

19. fatty-acid-CoA ligase (octanoate transport via vectoral Co-A coupling), EC 6.2.1.3
   ATP [cytosol] + CoA [cytosol] + H+ [extracellular space] + octanoate [extracellular space] → PPi [cytosol] + 2 H+ [cytosol] + AMP [cytosol] + Octanoyl-CoA [cytosol]
   Genes: gnl_DSMZ_unitig_0_quiver_consensus_1199479_1197977 or gnl_DSMZ_unitig_0_quiver_consensus_1282971_1281625 or gnl_DSMZ_unitig_0_quiver_consensus_502272_503708 or gnl_DSMZ_unitig_0_quiver_consensus_905766_904294

20. octanoyl-CoA ligase, EC 6.2.1.3
   ATP + CoA + octanoate → PPi + H+ + AMP + Octanoyl-CoA  (cytosol)
   Genes: gnl_DSMZ_unitig_0_quiver_consensus_1199479_1197977 or gnl_DSMZ_unitig_0_quiver_consensus_1282971_1281625 or gnl_DSMZ_unitig_0_quiver_consensus_502272_503708 or gnl_DSMZ_unitig_0_quiver_consensus_905766_904294

21. fatty-acid--CoA ligase (octadecynoate), EC 6.2.1.3
   ATP + CoA + octadecynoate → PPi + AMP + Octadecynoyl-CoA  (cytosol)
   Genes: gnl_DSMZ_unitig_0_quiver_consensus_1199479_1197977 or gnl_DSMZ_unitig_0_quiver_consensus_1282971_1281625 or gnl_DSMZ_unitig_0_quiver_consensus_502272_503708 or gnl_DSMZ_unitig_0_quiver_consensus_905766_904294

22. acyl-coenzyme A ligase, EC 6.2.1.3
   ATP + CoA + ocdca → PPi + H+ + AMP + strcoa  (cytosol)
   Genes: gnl_DSMZ_unitig_0_quiver_consensus_1199479_1197977 or gnl_DSMZ_unitig_0_quiver_consensus_1282971_1281625 or gnl_DSMZ_unitig_0_quiver_consensus_502272_503708 or gnl_DSMZ_unitig_0_quiver_consensus_905766_904294

23. acyl-coenzyme A ligase, EC 6.2.1.3
   ATP + CoA + ddca → PPi + H+ + AMP + Lauroyl-CoA  (cytosol)
   Genes: gnl_DSMZ_unitig_0_quiver_consensus_1199479_1197977 or gnl_DSMZ_unitig_0_quiver_consensus_1282971_1281625 or gnl_DSMZ_unitig_0_quiver_consensus_502272_503708 or gnl_DSMZ_unitig_0_quiver_consensus_905766_904294

24. fatty-acid--CoA ligase (decanoate), peroxisomal, EC 6.2.1.3
   ATP + CoA + Decanoate → PPi + H+ + AMP + Decanoyl-CoA  (cytosol)
   Genes: gnl_DSMZ_unitig_0_quiver_consensus_1199479_1197977 or gnl_DSMZ_unitig_0_quiver_consensus_1282971_1281625 or gnl_DSMZ_unitig_0_quiver_consensus_502272_503708 or gnl_DSMZ_unitig_0_quiver_consensus_905766_904294

25. fatty-acid--CoA ligase (Iso-C16:1), EC 6.2.1.3
   ATP + CoA + Fatty acid (Iso-C16:1) ⇌ PPi + H+ + AMP + Iso-C16:1 CoA  (cytosol)
   Genes: gnl_DSMZ_unitig_0_quiver_consensus_1199479_1197977 or gnl_DSMZ_unitig_0_quiver_consensus_1282971_1281625 or gnl_DSMZ_unitig_0_quiver_consensus_502272_503708 or gnl_DSMZ_unitig_0_quiver_consensus_905766_904294

26. fatty-acid--CoA ligase (anteiso-C17:1), EC 6.2.1.3
   ATP + CoA + Fatty acid (Anteiso-C17:1) ⇌ PPi + H+ + AMP + Anteiso-C17:1 CoA  (cytosol)
   Genes: gnl_DSMZ_unitig_0_quiver_consensus_1199479_1197977 or gnl_DSMZ_unitig_0_quiver_consensus_1282971_1281625 or gnl_DSMZ_unitig_0_quiver_consensus_502272_503708 or gnl_DSMZ_unitig_0_quiver_consensus_905766_904294

27. fatty-acid--CoA ligase (Iso-C17:1), EC 6.2.1.3
   ATP + CoA + Fatty acid (Iso-C17:1) ⇌ PPi + H+ + AMP + Iso-C17:1 CoA  (cytosol)
   Genes: gnl_DSMZ_unitig_0_quiver_consensus_1199479_1197977 or gnl_DSMZ_unitig_0_quiver_consensus_1282971_1281625 or gnl_DSMZ_unitig_0_quiver_consensus_502272_503708 or gnl_DSMZ_unitig_0_quiver_consensus_905766_904294

28. fatty-acid--CoA ligase (Iso-C14:0), EC 6.2.1.3
   ATP + CoA + fa1 → PPi + AMP + Iso-C14:0 CoA  (cytosol)
   Genes: gnl_DSMZ_unitig_0_quiver_consensus_1199479_1197977 or gnl_DSMZ_unitig_0_quiver_consensus_1282971_1281625 or gnl_DSMZ_unitig_0_quiver_consensus_502272_503708 or gnl_DSMZ_unitig_0_quiver_consensus_905766_904294

29. fatty-acid--CoA ligase (anteiso-C15:0), EC 6.2.1.3
   ATP + CoA + fa4 → PPi + AMP + Anteiso-C15:0 CoA  (cytosol)
   Genes: gnl_DSMZ_unitig_0_quiver_consensus_1199479_1197977 or gnl_DSMZ_unitig_0_quiver_consensus_1282971_1281625 or gnl_DSMZ_unitig_0_quiver_consensus_502272_503708 or gnl_DSMZ_unitig_0_quiver_consensus_905766_904294

30. fatty-acid--CoA ligase (Iso-C15:0), EC 6.2.1.3
   ATP + CoA + fa3 → PPi + AMP + Iso-C15:0 CoA  (cytosol)
   Genes: gnl_DSMZ_unitig_0_quiver_consensus_1199479_1197977 or gnl_DSMZ_unitig_0_quiver_consensus_1282971_1281625 or gnl_DSMZ_unitig_0_quiver_consensus_502272_503708 or gnl_DSMZ_unitig_0_quiver_consensus_905766_904294

31. fatty-acid--CoA ligase (Iso-C16:0), EC 6.2.1.3
   ATP + CoA + fa6 → PPi + AMP + Iso-C16:0 CoA  (cytosol)
   Genes: gnl_DSMZ_unitig_0_quiver_consensus_1199479_1197977 or gnl_DSMZ_unitig_0_quiver_consensus_1282971_1281625 or gnl_DSMZ_unitig_0_quiver_consensus_502272_503708 or gnl_DSMZ_unitig_0_quiver_consensus_905766_904294

32. fatty-acid--CoA ligase (Iso-C17:0), EC 6.2.1.3
   ATP + CoA + fa11 → PPi + AMP + Iso-C17:0 CoA  (cytosol)
   Genes: gnl_DSMZ_unitig_0_quiver_consensus_1199479_1197977 or gnl_DSMZ_unitig_0_quiver_consensus_1282971_1281625 or gnl_DSMZ_unitig_0_quiver_consensus_502272_503708 or gnl_DSMZ_unitig_0_quiver_consensus_905766_904294

33. acyl coa transferase (c18:1(c9)), EC 6.2.1.3
   ATP + CoA + Oleate → PPi + H+ + AMP + cis-octadec-9-enoyl-coa  (cytosol)
   Genes: gnl_DSMZ_unitig_0_quiver_consensus_1199479_1197977 or gnl_DSMZ_unitig_0_quiver_consensus_1282971_1281625 or gnl_DSMZ_unitig_0_quiver_consensus_502272_503708 or gnl_DSMZ_unitig_0_quiver_consensus_905766_904294